Pathway: Chlorocyclohexane and chlorobenzene degradation - Saccharolobus islandicus Y.N.15.51
KEGG pathway sin00361
Organism: Saccharolobus islandicus Y.N.15.51 (Prokaryotes > Archaea > Thermoproteota > Saccharolobus)
Projected from a reference pathway through KEGG orthologs, so not all of it need apply to this organism.
Class: Metabolism > Xenobiotics biodegradation and metabolism

## Reactions
2-Chloromaleylacetate => 2-Maleylacetate. 2-Chloromaleylacetate + NADH <=> 2-Maleylacetate + NAD+ + Cl- (R05355, EC 1.3.1.32). Catalysed by maleylacetate reductase: YN1551_2891.
2,5-Dichloro-carboxymethylenebut-2-en-4-olide => 2,5-Dichloro-4-oxohex-2-enedioate. 2,5-Dichloro-carboxymethylenebut-2-en-4-olide + H2O <=> 2,5-Dichloro-4-oxohex-2-enedioate (R06835, EC 3.1.1.45). Catalysed by carboxymethylenebutenolidase: YN1551_2611.
2,5-Dichloro-4-oxohex-2-enedioate => 2-Chloro-3-oxoadipate. 2,5-Dichloro-4-oxohex-2-enedioate + 2 NADH + 2 H+ <=> 2-Chloro-3-oxoadipate + Hydrochloric acid + 2 NAD+ (R06848, EC 1.3.1.32). Catalysed by maleylacetate reductase: YN1551_2891.
Chloroacetic acid => Glycolate. Chloroacetic acid + H2O <=> Glycolate + Hydrochloric acid (R05287, EC 3.8.1.2). Catalysed by 2-haloacid dehalogenase: YN1551_1800, YN1551_1837.
cis-2-Chloro-4-carboxymethylenebut-2-en-1,4-olide => 2-Chloromaleylacetate. cis-2-Chloro-4-carboxymethylenebut-2-en-1,4-olide + H2O <=> 2-Chloromaleylacetate (R05511, EC 3.1.1.45). Catalysed by carboxymethylenebutenolidase: YN1551_2611.
trans-4-Carboxymethylenebut-2-en-4-olide => 2-Maleylacetate. trans-4-Carboxymethylenebut-2-en-4-olide + H2O <=> 2-Maleylacetate (R06838, EC 3.1.1.45). Catalysed by carboxymethylenebutenolidase: YN1551_2611.
cis-4-Carboxymethylenebut-2-en-4-olide => 2-Maleylacetate. cis-4-Carboxymethylenebut-2-en-4-olide + H2O <=> 2-Maleylacetate (R03893, EC 3.1.1.45). Catalysed by carboxymethylenebutenolidase: YN1551_2611.
Protoanemonin => cis-Acetylacrylate. Protoanemonin + H2O <=> cis-Acetylacrylate (R05510, EC 3.1.1.45). Catalysed by carboxymethylenebutenolidase: YN1551_2611.
2,3,5-Trichlorodienelactone => 2,3,5-Trichloromaleylacetate. 2,3,5-Trichlorodienelactone + H2O <=> 2,3,5-Trichloromaleylacetate (R09136, EC 3.1.1.45). Catalysed by carboxymethylenebutenolidase: YN1551_2611.
2,3,5-Trichloromaleylacetate => 2,4-Dichloro-3-oxoadipate. 2,3,5-Trichloromaleylacetate + 2 NADH + 2 H+ <=> 2,4-Dichloro-3-oxoadipate + 2 NAD+ + Hydrochloric acid (R09137, EC 1.3.1.32). Catalysed by maleylacetate reductase: YN1551_2891.
2,3,5-Trichloromaleylacetate => 2,4-Dichloro-3-oxoadipate. 2,3,5-Trichloromaleylacetate + 2 NADPH + 2 H+ <=> 2,4-Dichloro-3-oxoadipate + 2 NADP+ + Hydrochloric acid (R09138, EC 1.3.1.32). Catalysed by maleylacetate reductase: YN1551_2891.
